A KEGG organism pathway
Organism: Paraburkholderia sp. 22B1P (Prokaryotes > Bacteria > Betaproteobacteria > Paraburkholderia)
The steps and any description are KEGG's general ones. This genome's genes are matched to them by orthology.
Only part of this genome's gene assignments is listed here.

## Genes
* ligD (PBP221_17800): (GenBank) DNA ligase D [K01971; EC 6.5.1.1]

The pathway described above: Non-homologous end-joining - Paraburkholderia sp. 22B1P
KEGG pathway pazz03450
Class: Genetic Information Processing > Replication and repair

Nonhomologous end joining (NHEJ) eliminates DNA double-strand breaks (DSBs) by direct ligation. NHEJ involves binding of the KU heterodimer to double-stranded DNA ends, recruitment of DNA-PKcs (MRX complex in yeast), processing of ends, and recruitment of the DNA ligase IV (LIG4)-XRCC4 complex, which brings about ligation. A recent study shows that bacteria accomplish NHEJ using just two proteins (Ku and DNA ligase), whereas eukaryotes require many factors. NHEJ repairs DSBs at all stages of the cell cycle, bringing about the ligation of two DNA DSBs without the need for sequence homology, and so is error-prone.
